De Novo Triacylglycerol Biosynthesis TG(16:1(9Z)/20:5(5Z,8Z,11Z,14Z,17Z)/22:4(7Z,10Z,13Z,16Z)) (SMP0074496, PW075512)

Organism: Bos taurus
Category: Metabolite Pathway / Metabolic
Propagated by homology from SMP0021619

Summary
A triglyceride (TG, triacylglycerol, TAG, or triacylglyceride) is an ester derived from glycerol and three fatty acids. Triglycerides are the main constituents of body fat in humans and other animals, as well as vegetable fat. They are also present in the blood to enable the bidirectional transference of adipose fat and blood glucose from the liver, and are a major component of human skin oils (Wikipedia). De novo biosynthesis of triglycerides is also known as the phosphatidic acid pathway, and it is mainly associated with the liver and adipose tissue. All membrane-localized enzymes are coloured dark green in the image. First, dihydroxyacetone phosphate (or glycerone phosphate) from glycolysis is used by the cytosolic enzyme glycerol-3-phosphate dehydrogenase [NAD(+)] to synthesize sn-glycerol 3-phosphate. Second, the mitochondrial outer membrane enzyme glycerol-3-phosphate acyltransferase esterifies an acyl-group to the sn-1 position of sn-glycerol 3-phosphate to form 1-acyl-sn-glycerol 3-phosphate (lysophosphatidic acid or LPA). The next three steps are localized to the endoplasmic reticulum membrane. The enzyme 1-acyl-sn-glycerol-3-phosphate acyltransferase converts LPA into phosphatidic acid (1,2-diacyl-sn-glycerol 3-phosphate) by esterifying an acyl-group to the sn-2 position of the glycerol backbone. Next, magnesium-dependent phosphatidate phosphatase catalyzes the conversion of phosphatidic acid into diacylglycerol. Last, the enzyme diacylglycerol O-acyltransferase synthesizes triacylglycerol from diacylglycerol and a fatty acyl-CoA.

Reactions and transport
1. NADH + Dihydroxyacetone phosphate + Hydrogen Ion => NAD + Glycerol 3-phosphate; enzyme: Glycerol-3-phosphate dehydrogenase [NAD(+)], cytoplasmic (GPD1)
2. Palmitoleyl-CoA + Glycerol 3-phosphate => Coenzyme A + LPA(16:1(9Z)/0:0); enzyme: Dihydroxyacetone phosphate acyltransferase (GNPAT)
3. Transport: LPA(16:1(9Z)/0:0) [Mitochondrial Outer Membrane] => LPA(16:1(9Z)/0:0) [Endoplasmic Reticulum Membrane]
4. Eicosapentaenoyl-CoA + LPA(16:1(9Z)/0:0) => Coenzyme A + PA(16:1(9Z)/20:5(5Z,8Z,11Z,14Z,17Z)); enzyme: 1-acyl-sn-glycerol-3-phosphate acyltransferase alpha (AGPAT1)
5. Water + PA(16:1(9Z)/20:5(5Z,8Z,11Z,14Z,17Z)) => DG(16:1(9Z)/20:5(5Z,8Z,11Z,14Z,17Z)/0:0) + Phosphate; enzyme: Lipin 1 (LPIN1)
6. DG(16:1(9Z)/20:5(5Z,8Z,11Z,14Z,17Z)/0:0) + Adrenoyl-CoA => Coenzyme A + TG(16:1(9Z)/20:5(5Z,8Z,11Z,14Z,17Z)/22:4(7Z,10Z,13Z,16Z)); enzyme: Diacylglycerol O-acyltransferase 1 (DGAT1)

Linked pathways
Glycolysis via Dihydroxyacetone phosphate

Proteins
Glycerol-3-phosphate dehydrogenase [NAD(+)], cytoplasmic (GPD1, Q5EA88); Dihydroxyacetone phosphate acyltransferase (GNPAT, A4IF87); Lipin 1 (LPIN1, E1BPE8); Diacylglycerol O-acyltransferase 1 (DGAT1, Q8MK44); 1-acyl-sn-glycerol-3-phosphate acyltransferase alpha (AGPAT1, Q95JH2)

Metabolites
Adrenoyl-CoA; Coenzyme A; DG(16:1(9Z)/20:5(5Z,8Z,11Z,14Z,17Z)/0:0); Dihydroxyacetone phosphate; Eicosapentaenoyl-CoA; Glycerol 3-phosphate; Hydrogen Ion; LPA(16:1(9Z)/0:0); NAD; NADH; PA(16:1(9Z)/20:5(5Z,8Z,11Z,14Z,17Z)); Palmitoleyl-CoA; Phosphate; TG(16:1(9Z)/20:5(5Z,8Z,11Z,14Z,17Z)/22:4(7Z,10Z,13Z,16Z)); Water

References
PMID 8944226, PMID 16305752, PMID 11860120, PMID 19393038, PMID 11827942, PMID 12077321